Nitrogen metabolism in Klebsiella pneumoniae 342
Subsystem of AGORA2 Klebsiella pneumoniae 342, a genome-scale metabolic model of Klebsiella pneumoniae 342, version 2.01. It holds 6 reactions and 7 genes.
Reactions are grouped by the subsystem they have in other AGORA2 strains.

- H2O + NAD+ + Ammonium <=> 2 H+ + Hydroxylamine + NADH in the cytoplasm. NADH:hydroxylamine oxidoreductase, encoded by WP_012542336.1 or KPK_RS17310.
- 16 ATP + 8 Reduced ferredoxin + 16 H2O + 2 Nitrogen => 16 ADP + 8 Oxidized ferredoxin + 2 Hydrogen + 12 H+ + 4 Ammonium + 16 phosphate in the cytoplasm. Nitrogenase (EC 1.19.6.1), encoded by KPK_RS08240 or KPK_RS08235 or KPK_RS08245.
- NADH + 2 Nitric oxide + 2 O2 => H+ + NAD+ + 2 Nitrate in the cytoplasm. nitric oxide dioxygenase (EC 1.14.12.17), encoded by 507522.6.1422_88.peg.
- H+ + NADH + Nitrate => H2O + NAD+ + Nitrite in the cytoplasm. nitrate reductase NADH (EC 1.7.1.1), encoded by 507522.6.2204_34.peg.
- H+ + NADPH + Nitrate => H2O + NADP+ + Nitrite in the cytoplasm. nitrate reductase NADPH (EC 1.7.1.3), encoded by 507522.6.2204_34.peg.
- NADPH + 2 Nitric oxide + 2 O2 => H+ + NADP+ + 2 Nitrate in the cytoplasm. nitric oxide dioxygenase (EC 1.14.12.17), encoded by 507522.6.1422_88.peg.